Organism: Cedecea davisae DSM 4568
Category: Metabolite Pathway / Metabolic
Propagated by homology from SMP0653493

## Summary
The metabolism of 1-Acyl-sn-glycero-3-phosphoethanolamine compounds represents a tightly coordinated sequence of biosynthetic and degradative processes that connect lipid metabolism with central carbon pathways such as glycolysis. The pathway typically begins with the formation of glycerol 3-phosphate, generated through the NADPH-dependent reduction of dihydroxyacetone phosphate (DHAP) by glycerol-3-phosphate dehydrogenase, linking the lipid pathway to glycolytic intermediates. This glycerol 3-phosphate then serves as a foundational scaffold for phospholipid biosynthesis. In the first acylation step, glycerol-3-phosphate acyltransferase transfers an acyl group from a corresponding acyl-CoA (such as lauroyl-, myristoyl-, or palmitoyl-CoA) to the sn-1 position, producing a lysophosphatidic acid (LysoPA) species. A second acyl chain, typically unsaturated, is added at the sn-2 position by 1-acylglycerol-3-phosphate O-acyltransferase, forming a fully acylated phosphatidic acid (PA). This PA is then activated by CDP-diglyceride synthetase using cytidine triphosphate (CTP) to yield CDP-diacylglycerol (CDP-DG), a key intermediate in the biosynthesis of phospholipids. Through the action of phosphatidylserine synthase, L-serine is incorporated to form phosphatidylserine (PS), which is subsequently decarboxylated by phosphatidylserine decarboxylase to produce phosphatidylethanolamine (PE). This PE can then undergo N-acylation of its ethanolamine headgroup, catalyzed by phospholipase A1, which transfers an additional acyl group (often saturated) from an acyl-CoA to form 1-Acyl-sn-glycero-3-phosphoethanolamine (N-acyl-PE). At this point, the N-acyl-PE molecule may function as a membrane-associated signaling or structural lipid. However, it can also be routed back into central metabolism. Glycerophosphoryl diester phosphodiesterase hydrolyzes the compound to yield 1-acyl-sn-glycerol 3-phosphate, ethanolamine, and a proton. The liberated ethanolamine is further catabolized by ethanolamine ammonia-lyase, which converts it into acetaldehyde and ammonia. Acetaldehyde is then oxidized by acetaldehyde dehydrogenase in the presence of NAD⁺ and Coenzyme A to form acetyl-CoA, a core metabolic intermediate that feeds directly into the TCA cycle or glycolysis via the acetyl-CoA.

Pathway: 1-Acyl-sn-glycero-3-phosphoglycerol (N-C12:0) metabolism (SMP0697446)